One subsystem of MJR8396C (wtscott31/megasphaera-mjr8396c-gem), a genome-scale metabolic model of an organism or community that the file does not name: 5 reactions and 3 genes.

reaction | equation | compartment | EC | gene rule | PMID
acetaldehyde:NAD+ oxidoreductase (CoA-acetylating) | NAD + CoA + Acetaldehyde ⇌ H+ + NADH + Acetyl-CoA | cytosol | 1.2.1.10 | KQ958150_1_6 | -
D-Ribose 1,5-phosphomutase | Ribose 1-phosphate ⇌ ribose-5-phosphate | cytosol | 5.4.2.2 | KQ958159_1_7 or KQ958176_1_2 | -
butanal:NAD+ oxidoreductase (CoA-acylating) | NAD + CoA + Butanal ⇌ H+ + NADH + Butyryl-CoA | cytosol | 1.2.1.10 | KQ958150_1_6 | -
2-Deoxy-D-ribose 1-phosphate 1,5-phosphomutase | deoxyribose-1-phosphate ⇌ deoxyribose-5-phosphate | cytosol | 5.4.2.7 | KQ958159_1_7 | -
D-Ribose 1,5-phosphomutase | Ribose 1-phosphate ⇌ alpha-D-Ribose 5-phosphate | cytosol | 5.4.2.2 | KQ958159_1_7 or KQ958176_1_2 | -

Genes: KQ958150_1_6, KQ958159_1_7, KQ958176_1_2

Subsystem: 2'-deoxy-alpha-D-ribose 1-phosphate degradation